A KEGG organism pathway
Organism: Treponema brennaborense (Prokaryotes > Bacteria > Spirochaetota > Treponema)
Derived from the reference map by orthology, which does not show that the pathway is active here.
Only part of this genome's gene assignments is listed here.

Reaction sequence 1 (genes listed for only part of it):
1) alpha-D-Glucose => alpha-D-Glucose 6-phosphate. ATP + alpha-D-Glucose <=> ADP + alpha-D-Glucose 6-phosphate (R01786, EC 2.7.1.1, 2.7.1.2). Catalysed by hexokinase: Trebr_1135; glucokinase: Trebr_2545.
2) alpha-D-Glucose 6-phosphate <=> D-Fructose 6-phosphate (R13199, EC 5.3.1.9). Catalysed by glucose-6-phosphate isomerase: Trebr_1819.
3) D-Fructose 6-phosphate => D-Fructose 1,6-bisphosphate. ATP + D-Fructose 6-phosphate <=> ADP + D-Fructose 1,6-bisphosphate (R00756, EC 2.7.1.11). Catalysed by 6-phosphofructokinase 1: Trebr_0487; ATP-dependent phosphofructokinase / diphosphate-dependent phosphofructokinase: Trebr_2388, Trebr_2519.
4) D-Fructose 1,6-bisphosphate <=> Glycerone phosphate + D-Glyceraldehyde 3-phosphate (R01068, EC 4.1.2.13). Catalysed by fructose-bisphosphate aldolase, class II: Trebr_0942.
5) Glycerone phosphate <=> D-Glyceraldehyde 3-phosphate. D-Glyceraldehyde 3-phosphate <=> Glycerone phosphate (R01015, EC 5.3.1.1). Catalysed by triosephosphate isomerase (TIM): Trebr_1707.
6) D-Glyceraldehyde 3-phosphate <=> 3-Phospho-D-glyceroyl phosphate. Reaction R01061 or R01063.
7) 3-Phospho-D-glyceroyl phosphate <=> 3-Phospho-D-glycerate. Reaction R01512.
8) 3-Phospho-D-glycerate <=> 2-Phospho-D-glycerate. 2-Phospho-D-glycerate <=> 3-Phospho-D-glycerate (R01518, EC 5.4.2.12). Catalysed by 2,3-bisphosphoglycerate-independent phosphoglycerate mutase: Trebr_1928.
9) 2-Phospho-D-glycerate <=> Phosphoenolpyruvate. 2-Phospho-D-glycerate <=> Phosphoenolpyruvate + H2O (R00658, EC 4.2.1.11). Catalysed by enolase 1/2/3: Trebr_0478.
10) Phosphoenolpyruvate => Pyruvate. Reaction R00200.

Reaction sequence 2:
1) 3-Phospho-D-glycerate => 3-Phosphonooxypyruvate. 3-Phospho-D-glycerate + NAD+ <=> 3-Phosphonooxypyruvate + NADH + H+ (R01513, EC 1.1.1.95). Catalysed by D-3-phosphoglycerate dehydrogenase / 2-oxoglutarate reductase: Trebr_0053, Trebr_2217.
2) 3-Phosphonooxypyruvate => O-Phospho-L-serine. O-Phospho-L-serine + 2-Oxoglutarate <=> 3-Phosphonooxypyruvate + L-Glutamate (R04173, EC 2.6.1.52). Catalysed by phosphoserine aminotransferase: Trebr_2216.
3) O-Phospho-L-serine => L-Serine. O-Phospho-L-serine + H2O <=> L-Serine + Orthophosphate (R00582, EC 3.1.3.3). Catalysed by phosphoserine / homoserine phosphotransferase: Trebr_1899.

Reaction sequence 3:
1) L-Serine => O-Acetyl-L-serine. L-Serine + Acetyl-CoA <=> O-Acetyl-L-serine + CoA (R00586, EC 2.3.1.30). Catalysed by serine O-acetyltransferase: Trebr_2309.
2) O-Acetyl-L-serine + Hydrogen sulfide => L-Cysteine. O-Acetyl-L-serine + Hydrogen sulfide <=> L-Cysteine + Acetate (R00897, EC 2.5.1.47). Catalysed by cysteine synthase: Trebr_0504.

Reaction sequence 4 (genes listed for only part of it):
1) Oxaloacetate + Acetyl-CoA <=> Citrate. Citrate + CoA <=> Acetyl-CoA + H2O + Oxaloacetate (R00351, EC 2.3.3.5). Catalysed by 2-methylcitrate synthase: Trebr_0113, Trebr_1712.
2) Citrate => Isocitrate. Reaction R01325 then R01900 or R01324.
3) Isocitrate => 2-Oxoglutarate. Isocitrate + NADP+ <=> Oxalosuccinate + NADPH + H+ (R01899, EC 1.1.1.42). Catalysed by isocitrate dehydrogenase: Trebr_0920. Then: Oxalosuccinate <=> 2-Oxoglutarate + CO2 (R00268, EC 1.1.1.42). Catalysed by isocitrate dehydrogenase: Trebr_0920. Alternatively: Isocitrate + NADP+ <=> 2-Oxoglutarate + CO2 + NADPH + H+ (R00267, EC 1.1.1.42). Catalysed by isocitrate dehydrogenase: Trebr_0920.

Reaction sequence 5:
1) Acetyl-CoA <=> Acetyl phosphate. Acetyl-CoA + Orthophosphate <=> CoA + Acetyl phosphate (R00230, EC 2.3.1.8). Catalysed by phosphate acetyltransferase: Trebr_1746.
2) Acetyl phosphate <=> Acetate. ATP + Acetate <=> ADP + Acetyl phosphate (R00315, EC 2.7.2.1). Catalysed by acetate kinase: Trebr_2083.

Reaction sequence 6 (genes listed for only part of it):
1) beta-D-Glucose 6-phosphate => D-Glucono-1,5-lactone 6-phosphate. Reaction R02736 or R10907.
2) D-Glucono-1,5-lactone 6-phosphate => 6-Phospho-D-gluconate. Reaction R02035.
3) 6-Phospho-D-gluconate => D-Ribulose 5-phosphate. Reaction R01528 or R10221.
4) D-Ribulose 5-phosphate <=> D-Xylulose 5-phosphate (R01529, EC 5.1.3.1). Catalysed by ribulose-phosphate 3-epimerase: Trebr_1730.
5) From the product of step 3: D-Ribulose 5-phosphate <=> D-Ribose 5-phosphate. D-Ribose 5-phosphate <=> D-Ribulose 5-phosphate (R01056, EC 5.3.1.6). Catalysed by ribose 5-phosphate isomerase A: Trebr_2197; ribose 5-phosphate isomerase B: Trebr_1636.
6) D-Ribose 5-phosphate + D-Xylulose 5-phosphate <=> Sedoheptulose 7-phosphate + D-Glyceraldehyde 3-phosphate. Sedoheptulose 7-phosphate + D-Glyceraldehyde 3-phosphate <=> D-Ribose 5-phosphate + D-Xylulose 5-phosphate (R01641, EC 2.2.1.1). Catalysed by transketolase: Trebr_2258.
7) Sedoheptulose 7-phosphate + D-Glyceraldehyde 3-phosphate <=> D-Erythrose 4-phosphate + D-Fructose 6-phosphate. Reaction R08575.
8) D-Erythrose 4-phosphate + D-Xylulose 5-phosphate <=> D-Fructose 6-phosphate + D-Glyceraldehyde 3-phosphate. D-Fructose 6-phosphate + D-Glyceraldehyde 3-phosphate <=> D-Erythrose 4-phosphate + D-Xylulose 5-phosphate (R01067, EC 2.2.1.1). Catalysed by transketolase: Trebr_2258.
9) D-Fructose 6-phosphate <=> alpha-D-Glucose 6-phosphate. Reaction R13199 (Trebr_1819), as in step 2 of reaction sequence 1.
10) alpha-D-Glucose 6-phosphate <=> beta-D-Glucose 6-phosphate (R02739, EC 5.3.1.9). Catalysed by glucose-6-phosphate isomerase: Trebr_1819.

Further reactions:
  Fumarate <=> (S)-Malate. (S)-Malate <=> Fumarate + H2O (R01082, EC 4.2.1.2). Catalysed by fumarate hydratase, class II: Trebr_2037.
  Acetyl-CoA <=> Pyruvate. 2 Reduced ferredoxin + Acetyl-CoA + CO2 + 2 H+ <=> 2 Oxidized ferredoxin + Pyruvate + CoA (R01196, EC 1.2.7.1). Catalysed by pyruvate-ferredoxin/flavodoxin oxidoreductase: Trebr_2370.
  D-Erythrose 4-phosphate + Glycerone phosphate => Sedoheptulose 1,7-bisphosphate. Sedoheptulose 1,7-bisphosphate <=> Glycerone phosphate + D-Erythrose 4-phosphate (R01829, EC 4.1.2.13). Catalysed by fructose-bisphosphate aldolase, class II: Trebr_0942.
  Acetyl-CoA <=> Pyruvate. Pyruvate + CoA + Oxidized flavodoxin <=> Acetyl-CoA + CO2 + Reduced flavodoxin (R10866, EC 1.2.8.1). Catalysed by pyruvate-ferredoxin/flavodoxin oxidoreductase: Trebr_2370.
  Pyruvate => Phosphoenolpyruvate. ATP + Pyruvate + Orthophosphate <=> AMP + Phosphoenolpyruvate + Diphosphate (R00206, EC 2.7.9.1). Catalysed by pyruvate, orthophosphate dikinase: Trebr_1401.
  Hydrogen peroxide => Oxygen. 2 Hydrogen peroxide <=> Oxygen + 2 H2O (R00009, EC 1.11.1.6). Catalysed by catalase: Trebr_0386.
  Glycine => L-Serine. 5,10-Methylenetetrahydrofolate + Glycine + H2O <=> Tetrahydrofolate + L-Serine (R00945, EC 2.1.2.1). Catalysed by glycine hydroxymethyltransferase: Trebr_0839.
  Hydroxypyruvate => D-Glycerate. D-Glycerate + NAD+ <=> Hydroxypyruvate + NADH + H+ (R01388, EC 1.1.1.29). Catalysed by glycerate dehydrogenase: Trebr_1395.
  Coenzyme M 7-mercaptoheptanoylthreonine-phosphate heterodisulfide => Coenzyme B + Coenzyme M. Coenzyme B + Coenzyme M + 2 Oxidized ferredoxin <=> Coenzyme M 7-mercaptoheptanoylthreonine-phosphate heterodisulfide + 2 Reduced ferredoxin + 2 H+ (R11931, EC 1.8.7.3). Catalysed by heterodisulfide reductase subunit A2: Trebr_2034; heterodisulfide reductase subunit B2: Trebr_2036; heterodisulfide reductase subunit C2: Trebr_2035.
  Coenzyme M 7-mercaptoheptanoylthreonine-phosphate heterodisulfide => Coenzyme B + Coenzyme M. Coenzyme B + Coenzyme M + 2 Coenzyme F420 + 2 Reduced ferredoxin + 2 H+ <=> Coenzyme M 7-mercaptoheptanoylthreonine-phosphate heterodisulfide + 2 Reduced coenzyme F420 + 2 Oxidized ferredoxin (R11928, EC 1.8.98.4). Catalysed by heterodisulfide reductase subunit A2: Trebr_2034; heterodisulfide reductase subunit B2: Trebr_2036; heterodisulfide reductase subunit C2: Trebr_2035.
  Coenzyme M 7-mercaptoheptanoylthreonine-phosphate heterodisulfide => Coenzyme B + Coenzyme M. Coenzyme B + Coenzyme M + 2 Reduced ferredoxin + 2 H+ <=> Coenzyme M 7-mercaptoheptanoylthreonine-phosphate heterodisulfide + 2 Oxidized ferredoxin + 2 Hydrogen (R11943, EC 1.8.98.5). Catalysed by heterodisulfide reductase subunit A2: Trebr_2034; heterodisulfide reductase subunit B2: Trebr_2036; heterodisulfide reductase subunit C2: Trebr_2035; F420-non-reducing hydrogenase iron-sulfur subunit: Trebr_2033.
  Coenzyme M 7-mercaptoheptanoylthreonine-phosphate heterodisulfide => Coenzyme B + Coenzyme M. Coenzyme B + Coenzyme M + 2 Reduced ferredoxin + 2 CO2 + 2 H+ <=> Coenzyme M 7-mercaptoheptanoylthreonine-phosphate heterodisulfide + 2 Oxidized ferredoxin + 2 Formate (R11944, EC 1.8.98.6). Catalysed by formate dehydrogenase (coenzyme F420) beta subunit: Trebr_2032; heterodisulfide reductase subunit A2: Trebr_2034; heterodisulfide reductase subunit B2: Trebr_2036; heterodisulfide reductase subunit C2: Trebr_2035; F420-non-reducing hydrogenase iron-sulfur subunit: Trebr_2033.
  Acetate => Acetyl-CoA. ATP + Acetate + CoA <=> AMP + Diphosphate + Acetyl-CoA (R00235, EC 6.2.1.1). Catalysed by acetyl-CoA synthetase: Trebr_2154.
  CO2 <=> CO. CO + H2O + 2 Oxidized ferredoxin <=> CO2 + 2 Reduced ferredoxin + 2 H+ (R07157, EC 1.2.7.4). Catalysed by anaerobic carbon-monoxide dehydrogenase iron sulfur subunit: Trebr_0676.
  10-Formyltetrahydrofolate => 5,10-Methenyltetrahydrofolate. 5,10-Methenyltetrahydrofolate + H2O <=> 10-Formyltetrahydrofolate + H+ (R01655, EC 3.5.4.9). Catalysed by methylenetetrahydrofolate dehydrogenase (NADP+) / methenyltetrahydrofolate cyclohydrolase: Trebr_0626.
  5,10-Methenyltetrahydrofolate => 5,10-Methylenetetrahydrofolate. 5,10-Methylenetetrahydrofolate + NADP+ <=> 5,10-Methenyltetrahydrofolate + NADPH (R01220, EC 1.5.1.5). Catalysed by methylenetetrahydrofolate dehydrogenase (NADP+) / methenyltetrahydrofolate cyclohydrolase: Trebr_0626.
  5,10-Methylenetetrahydrofolate => 5-Methyltetrahydrofolate. 5-Methyltetrahydrofolate + NAD+ <=> 5,10-Methylenetetrahydrofolate + NADH + H+ (R07168, EC 1.5.1.54). Catalysed by methylenetetrahydrofolate reductase (NADH): Trebr_1244.
  2-Dehydro-3-deoxy-D-gluconate => 2-Dehydro-3-deoxy-6-phospho-D-gluconate. ATP + 2-Dehydro-3-deoxy-D-gluconate <=> ADP + 2-Dehydro-3-deoxy-6-phospho-D-gluconate (R01541, EC 2.7.1.45). Catalysed by 2-dehydro-3-deoxygluconokinase: Trebr_2549.
  2-Dehydro-3-deoxy-6-phospho-D-gluconate <=> D-Glyceraldehyde 3-phosphate + Pyruvate (R05605, EC 4.1.2.14). Catalysed by 2-dehydro-3-deoxyphosphogluconate aldolase / (4S)-4-hydroxy-2-oxoglutarate aldolase: Trebr_1086.
  D-Ribose 5-phosphate <=> 5-Phospho-alpha-D-ribose 1-diphosphate. ATP + D-Ribose 5-phosphate <=> AMP + 5-Phospho-alpha-D-ribose 1-diphosphate (R01049, EC 2.7.6.1). Catalysed by ribose-phosphate pyrophosphokinase: Trebr_1111.
  Crotonoyl-CoA => Butanoyl-CoA. Butanoyl-CoA + NAD+ <=> Crotonoyl-CoA + NADH + H+ (R01171, EC 1.3.1.44). Catalysed by enoyl-[acyl-carrier protein] reductase / trans-2-enoyl-CoA reductase (NAD+): Trebr_2152.
  alpha-D-Glucose 6-phosphate <=> beta-D-Fructose 6-phosphate (R02740, EC 5.3.1.9). Catalysed by glucose-6-phosphate isomerase: Trebr_1819.
  Formate => CO2. Formate + Coenzyme F420 <=> CO2 + Reduced coenzyme F420 (R10797, EC 1.17.98.3). Catalysed by formate dehydrogenase (coenzyme F420) beta subunit: Trebr_2032.

This pathway is Carbon metabolism - Treponema brennaborense.
KEGG pathway tbe01200
Class: Pathway map

Carbon metabolism is the most basic aspect of life. This map presents an overall view of central carbon metabolism, where the number of carbons is shown for each compound denoted by a circle, excluding a cofactor (CoA, CoM, THF, or THMPT) that is replaced by an asterisk. The map contains carbon utilization pathways of glycolysis (map00010), pentose phosphate pathway (map00030), and citrate cycle (map00020), and six known carbon fixation pathways (map00710 and map00720) as well as some pathways of methane metabolism (map00680). The six carbon fixation pathways are: (1) reductive pentose phosphate cycle (Calvin cycle) in plants and cyanobacteria that perform oxygenic photosynthesis, (2) reductive citrate cycle in photosynthetic green sulfur bacteria and some chemolithoautotrophs, (3) 3-hydroxypropionate bi-cycle in photosynthetic green nonsulfur bacteria, two variants of 4-hydroxybutyrate pathways in Crenarchaeota called (4) hydroxypropionate-hydroxybutyrate cycle and (5) dicarboxylate-hydroxybutyrate cycle, and (6) reductive acetyl-CoA pathway in methanogenic bacteria.

Modules complete in this genome:
  Serine biosynthesis, glycerate-3P => serine (M00020)
  Cysteine biosynthesis, serine => cysteine (M00021)
  Citrate cycle, first carbon oxidation, oxaloacetate => 2-oxoglutarate (M00010)
  Glycolysis, core module involving three-carbon compounds (M00002)
  PRPP biosynthesis, ribose-5P => PRPP (M00005)
  Glycolysis (Embden-Meyerhof pathway), glucose => pyruvate (M00001)
  Phosphate acetyltransferase-acetate kinase pathway, acetyl-CoA => acetate (M00579)
  Pyruvate oxidation, pyruvate => acetyl-CoA (M00307)
